Vitamin B12 metabolism in Escherichia coli TW10119
Subsystem of AGORA2 Escherichia coli TW10119, a genome-scale metabolic model of Escherichia coli TW10119, version 2.01. It holds 20 reactions and 13 genes.

1. adenosylcobinamide-phosphate synthase, EC 6.3.1.10
   adenosyl-cobyric acid + 1-Aminopropan-2-ol + ATP => Adenosyl cobinamide + ADP + H+ + phosphate  (cytosol)
   Genes: 1005522.3.1964.peg

2. Adenosyl cobinamide kinase, EC 2.7.1.156
   Adenosyl cobinamide + ATP => Adenosyl cobinamide phosphate + ADP + H+  (cytosol)
   Genes: ECTW10119_RS11805

3. Adenosyl cobinamide phosphate guanyltransferase, EC 2.7.1.156
   Adenosyl cobinamide phosphate + GTP + H+ => Adenosine-GDP-cobinamide + Diphosphate  (cytosol)
   Genes: 1005522.3.3079_35.peg

4. Adenosylcobalamin 5-phosphate synthase, EC 3.1.3.73
   Adenosine-GDP-cobinamide + N1-(alpha-D-ribosyl)-5,6-dimethylbenzimidazole => Adenosylcobalamin + GMP + H+  (cytosol)
   Genes: 1005522.3.3078_37.peg

5. cob(I)alamin adenosyltransferase, EC 2.5.1.17
   ATP + Cob(I)alamin + H+ <=> Adenosylcobalamin + triphosphate(5-)  (cytosol)

6. Cobinamide adenyltransferase, EC 2.5.1.17
   ATP + Cobinamide + H+ <=> Adenosyl cobinamide + triphosphate(5-)  (cytosol)
   Genes: ECTW10119_RS19785 or ECTW10119_RS15170

7. Adenosyl cobinamide kinase (GTP), EC 2.7.1.156
   Adenosyl cobinamide + GTP => Adenosyl cobinamide phosphate + GDP + H+  (cytosol)
   Genes: ECTW10119_RS11805

8. adenosylcobinamide-phosphate synthase, EC 6.3.1.10
   adenosyl-cobyric acid + D-1-Aminopropan-2-ol O-phosphate + ATP => Adenosyl cobinamide phosphate + ADP + H+ + phosphate  (cytosol)
   Genes: 1005522.3.1964.peg

9. precorrin-4 C11-methyltransferase, EC 2.1.1.133
   S-Adenosyl-L-methionine + cobalt-precorrin 4 => S-Adenosyl-L-homocysteine + cobalt-precorrin 5 + H+  (cytosol)

10. S adenosyl L methionine precorrin 1 C methyltransferase
   S-Adenosyl-L-methionine + Precorrin 1 <=> S-Adenosyl-L-homocysteine + dihydrosirohydrochlorin  (cytosol)
   Genes: ECTW10119_RS03935

11. S adenosyl L methionine uroporphyrinogen III C methyltransferase
   S-Adenosyl-L-methionine + Uroporphyrinogen III <=> S-Adenosyl-L-homocysteine + H+ + Precorrin 1  (cytosol)
   Genes: ECTW10119_RS03935

12. sirohydrochlorin dehydrogenase (NAD), EC 1.3.1.76, 2.1.1.107
   dihydrosirohydrochlorin + NAD+ => H+ + NADH + sirohydrochlorin  (cytosol)
   Genes: 1005522.3.4837_1.peg or 1005522.3.4837_1.peg

13. sirohydrochlorin ferrochelatase, EC 2.1.1.107, 1.3.1.76, 4.99.1.4
   Fe2+ + sirohydrochlorin => 3 H+ + Siroheme  (cytosol)
   Genes: ECTW10119_RS03935

14. precorrin-5 C1-methyltransferase, EC 2.1.1.-
   S-Adenosyl-L-methionine + cobalt-precorrin 5 + H2O => Acetaldehyde + S-Adenosyl-L-homocysteine + cobalt-precorrin 6 + H+  (cytosol)

15. Oxygen Independent coproporphyrinogen-III oxidase, EC 1.3.99.22
   2 S-Adenosyl-L-methionine + Coproporphyrinogen III => 2 CO2 + 2 5-Deoxyadenosine + 2 L-methionine + Protoporphyrinogen IX  (cytosol)
   Genes: ECTW10119_RS01040

16. protoporphyrinogen oxidase (anaerobic), EC 1.3.3.4
   3 Fumarate + Protoporphyrinogen IX => Protoporphyrin + 3 Succinate  (cytosol)
   Genes: ECTW10119_RS01120

17. cob(II)yrinic acid a,c-diamide reductase, EC 1.16.8.1
   2 Cob(II)yrinate a,c diamide + NADH => 2 Cob(I)yrinate a,c diamide + H+ + NAD+  (cytosol)

18. cob(I)yrinic acid a,c-diamide adenosyltransferase, EC 2.5.1.17
   ATP + Cob(I)yrinate a,c diamide + H+ => Adenosyl cobyrinate diamide + triphosphate(5-)  (cytosol)
   Genes: 1005522.3.1256_31.peg or 1005522.3.2319_29.peg

19. L threonine kinase, EC 2.7.1.177
   ATP + L-threonine => ADP + H+ + L-Threonine O-3-phosphate  (cytosol)

20. alpha-ribazole 5-phosphate phosphatase, EC 3.1.3.-
   N1-(5-Phospho-alpha-D-ribosyl)-5,6-dimethylbenzimidazole + H2O => phosphate + N1-(alpha-D-ribosyl)-5,6-dimethylbenzimidazole  (cytosol)
   Genes: ECTW10119_RS20170

Genes: 1005522.3.3079_35.peg, 1005522.3.1964.peg, ECTW10119_RS11805, 1005522.3.3078_37.peg, ECTW10119_RS19785, ECTW10119_RS15170, ECTW10119_RS01040, 1005522.3.1256_31.peg, 1005522.3.2319_29.peg, ECTW10119_RS03935, ECTW10119_RS01120, ECTW10119_RS20170, 1005522.3.4837_1.peg